# Fatty acid degradation - Mycobacterium tuberculosis variant microti
KEGG pathway mmic00071
Organism: Mycobacterium tuberculosis variant microti (Prokaryotes > Bacteria > Actinomycetota > Mycobacterium)
Projected from a reference pathway through KEGG orthologs, so not all of it need apply to this organism.
Class: Metabolism > Lipid metabolism

beta-Oxidation (module M00087, complete in this genome):
1) Palmitoyl-CoA => trans-Hexadec-2-enoyl-CoA. Palmitoyl-CoA + FAD <=> trans-Hexadec-2-enoyl-CoA + FADH2 (R01279, EC 1.3.8.7, 1.3.8.8). Catalysed by acyl-CoA dehydrogenase: RN08_0151, RN08_0176, RN08_0262, RN08_1085, RN08_3461; long-chain-acyl-CoA dehydrogenase: RN08_3009.
2) trans-Hexadec-2-enoyl-CoA <=> (S)-3-Hydroxyhexadecanoyl-CoA. (S)-3-Hydroxyhexadecanoyl-CoA <=> trans-Hexadec-2-enoyl-CoA + H2O (R04738, EC 4.2.1.17). Catalysed by enoyl-CoA hydratase: RN08_1202, RN08_1647, RN08_2751, RN08_3350; 3-hydroxyacyl-CoA dehydrogenase / enoyl-CoA hydratase / 3-hydroxybutyryl-CoA epimerase: RN08_0956.
3) (S)-3-Hydroxyhexadecanoyl-CoA <=> 3-Oxopalmitoyl-CoA. (S)-3-Hydroxyhexadecanoyl-CoA + NAD+ <=> 3-Oxopalmitoyl-CoA + NADH + H+ (R04737, EC 1.1.1.35). Catalysed by 3-hydroxyacyl-CoA dehydrogenase / enoyl-CoA hydratase / 3-hydroxybutyryl-CoA epimerase: RN08_0956.
4) 3-Oxopalmitoyl-CoA <=> Tetradecanoyl-CoA + Acetyl-CoA. Tetradecanoyl-CoA + Acetyl-CoA <=> CoA + 3-Oxopalmitoyl-CoA (R03991, EC 2.3.1.16). Catalysed by acetyl-CoA acyltransferase: RN08_3077, RN08_3922, RN08_3932.
5) Tetradecanoyl-CoA => trans-Tetradec-2-enoyl-CoA. Tetradecanoyl-CoA + FAD <=> trans-Tetradec-2-enoyl-CoA + FADH2 (R03990, EC 1.3.8.7, 1.3.8.8). Catalysed by acyl-CoA dehydrogenase: RN08_0151, RN08_0176, RN08_0262, RN08_1085, RN08_3461; long-chain-acyl-CoA dehydrogenase: RN08_3009.
6) trans-Tetradec-2-enoyl-CoA <=> (S)-3-Hydroxytetradecanoyl-CoA. (S)-3-Hydroxytetradecanoyl-CoA <=> trans-Tetradec-2-enoyl-CoA + H2O (R04740, EC 4.2.1.17). Catalysed by enoyl-CoA hydratase: RN08_1202, RN08_1647, RN08_2751, RN08_3350; 3-hydroxyacyl-CoA dehydrogenase / enoyl-CoA hydratase / 3-hydroxybutyryl-CoA epimerase: RN08_0956.
7) (S)-3-Hydroxytetradecanoyl-CoA <=> 3-Oxotetradecanoyl-CoA. (S)-3-Hydroxytetradecanoyl-CoA + NAD+ <=> 3-Oxotetradecanoyl-CoA + NADH (R04739, EC 1.1.1.35). Catalysed by 3-hydroxyacyl-CoA dehydrogenase / enoyl-CoA hydratase / 3-hydroxybutyryl-CoA epimerase: RN08_0956.
8) 3-Oxotetradecanoyl-CoA <=> Lauroyl-CoA + Acetyl-CoA. Lauroyl-CoA + Acetyl-CoA <=> CoA + 3-Oxotetradecanoyl-CoA (R03858, EC 2.3.1.16). Catalysed by acetyl-CoA acyltransferase: RN08_3077, RN08_3922, RN08_3932.
9) Lauroyl-CoA => 2-trans-Dodecenoyl-CoA. Lauroyl-CoA + FAD <=> 2-trans-Dodecenoyl-CoA + FADH2 (R03857, EC 1.3.8.7, 1.3.8.8). Catalysed by acyl-CoA dehydrogenase: RN08_0151, RN08_0176, RN08_0262, RN08_1085, RN08_3461; long-chain-acyl-CoA dehydrogenase: RN08_3009.
10) 2-trans-Dodecenoyl-CoA <=> (S)-3-Hydroxydodecanoyl-CoA. (S)-3-Hydroxydodecanoyl-CoA <=> 2-trans-Dodecenoyl-CoA + H2O (R04170, EC 4.2.1.17). Catalysed by enoyl-CoA hydratase: RN08_1202, RN08_1647, RN08_2751, RN08_3350; 3-hydroxyacyl-CoA dehydrogenase / enoyl-CoA hydratase / 3-hydroxybutyryl-CoA epimerase: RN08_0956.
11) (S)-3-Hydroxydodecanoyl-CoA <=> 3-Oxododecanoyl-CoA. (S)-3-Hydroxydodecanoyl-CoA + NAD+ <=> 3-Oxododecanoyl-CoA + NADH + H+ (R04741, EC 1.1.1.35). Catalysed by 3-hydroxyacyl-CoA dehydrogenase / enoyl-CoA hydratase / 3-hydroxybutyryl-CoA epimerase: RN08_0956.
12) 3-Oxododecanoyl-CoA <=> Decanoyl-CoA + Acetyl-CoA. Decanoyl-CoA + Acetyl-CoA <=> CoA + 3-Oxododecanoyl-CoA (R04742, EC 2.3.1.16). Catalysed by acetyl-CoA acyltransferase: RN08_3077, RN08_3922, RN08_3932.
13) Decanoyl-CoA => trans-Dec-2-enoyl-CoA. Decanoyl-CoA + FAD <=> trans-Dec-2-enoyl-CoA + FADH2 (R04754, EC 1.3.8.7, 1.3.8.8). Catalysed by acyl-CoA dehydrogenase: RN08_0151, RN08_0176, RN08_0262, RN08_1085, RN08_3461; long-chain-acyl-CoA dehydrogenase: RN08_3009.
14) trans-Dec-2-enoyl-CoA <=> (S)-Hydroxydecanoyl-CoA. (S)-Hydroxydecanoyl-CoA <=> trans-Dec-2-enoyl-CoA + H2O (R04744, EC 4.2.1.17). Catalysed by enoyl-CoA hydratase: RN08_1202, RN08_1647, RN08_2751, RN08_3350; 3-hydroxyacyl-CoA dehydrogenase / enoyl-CoA hydratase / 3-hydroxybutyryl-CoA epimerase: RN08_0956.
15) (S)-Hydroxydecanoyl-CoA <=> 3-Oxodecanoyl-CoA. Reaction R04743. No gene is listed for this step.
16) 3-Oxodecanoyl-CoA <=> Octanoyl-CoA + Acetyl-CoA. Octanoyl-CoA + Acetyl-CoA <=> CoA + 3-Oxodecanoyl-CoA (R03778, EC 2.3.1.16). Catalysed by acetyl-CoA acyltransferase: RN08_3077, RN08_3922, RN08_3932.
17) Octanoyl-CoA => trans-Oct-2-enoyl-CoA. Octanoyl-CoA + FAD <=> trans-Oct-2-enoyl-CoA + FADH2 (R03777, EC 1.3.8.7, 1.3.8.8). Catalysed by acyl-CoA dehydrogenase: RN08_0151, RN08_0176, RN08_0262, RN08_1085, RN08_3461; long-chain-acyl-CoA dehydrogenase: RN08_3009.
18) trans-Oct-2-enoyl-CoA <=> (S)-3-Hydroxyoctanoyl-CoA. (S)-3-Hydroxyoctanoyl-CoA <=> trans-Oct-2-enoyl-CoA + H2O (R04746, EC 4.2.1.17). Catalysed by enoyl-CoA hydratase: RN08_1202, RN08_1647, RN08_2751, RN08_3350; 3-hydroxyacyl-CoA dehydrogenase / enoyl-CoA hydratase / 3-hydroxybutyryl-CoA epimerase: RN08_0956.
19) (S)-3-Hydroxyoctanoyl-CoA <=> 3-Oxooctanoyl-CoA. (S)-3-Hydroxyoctanoyl-CoA + NAD+ <=> 3-Oxooctanoyl-CoA + NADH + H+ (R04745, EC 1.1.1.35). Catalysed by 3-hydroxyacyl-CoA dehydrogenase / enoyl-CoA hydratase / 3-hydroxybutyryl-CoA epimerase: RN08_0956.
20) 3-Oxooctanoyl-CoA <=> Hexanoyl-CoA + Acetyl-CoA. Hexanoyl-CoA + Acetyl-CoA <=> CoA + 3-Oxooctanoyl-CoA (R04747, EC 2.3.1.16). Catalysed by acetyl-CoA acyltransferase: RN08_3077, RN08_3922, RN08_3932.
21) Hexanoyl-CoA => trans-Hex-2-enoyl-CoA. Hexanoyl-CoA + FAD <=> trans-Hex-2-enoyl-CoA + FADH2 (R04751, EC 1.3.8.7, 1.3.8.8). Catalysed by acyl-CoA dehydrogenase: RN08_0151, RN08_0176, RN08_0262, RN08_1085, RN08_3461; long-chain-acyl-CoA dehydrogenase: RN08_3009.
22) trans-Hex-2-enoyl-CoA <=> (S)-Hydroxyhexanoyl-CoA. (S)-Hydroxyhexanoyl-CoA <=> trans-Hex-2-enoyl-CoA + H2O (R04749, EC 4.2.1.17). Catalysed by enoyl-CoA hydratase: RN08_1202, RN08_1647, RN08_2751, RN08_3350; 3-hydroxyacyl-CoA dehydrogenase / enoyl-CoA hydratase / 3-hydroxybutyryl-CoA epimerase: RN08_0956.
23) (S)-Hydroxyhexanoyl-CoA <=> 3-Oxohexanoyl-CoA. (S)-Hydroxyhexanoyl-CoA + NAD+ <=> 3-Oxohexanoyl-CoA + NADH + H+ (R04748, EC 1.1.1.35). Catalysed by 3-hydroxyacyl-CoA dehydrogenase / enoyl-CoA hydratase / 3-hydroxybutyryl-CoA epimerase: RN08_0956.
24) 3-Oxohexanoyl-CoA <=> Butanoyl-CoA + Acetyl-CoA. Acetyl-CoA + Butanoyl-CoA <=> CoA + 3-Oxohexanoyl-CoA (R01177, EC 2.3.1.16, 2.3.1.9). Catalysed by acetyl-CoA C-acetyltransferase: RN08_0275, RN08_0955, RN08_1018, RN08_1206, RN08_1482, RN08_2072, RN08_3898, RN08_3922, RN08_3932; acetyl-CoA acyltransferase: RN08_3077, RN08_3922, RN08_3932.
25) Butanoyl-CoA => Crotonoyl-CoA. Butanoyl-CoA + FAD <=> FADH2 + Crotonoyl-CoA (R01175, EC 1.3.8.7). Catalysed by acyl-CoA dehydrogenase: RN08_0151, RN08_0176, RN08_0262, RN08_1085, RN08_3461.
26) Crotonoyl-CoA <=> (S)-3-Hydroxybutanoyl-CoA. (S)-3-Hydroxybutanoyl-CoA <=> Crotonoyl-CoA + H2O (R03026, EC 4.2.1.17). Catalysed by enoyl-CoA hydratase: RN08_1202, RN08_1647, RN08_2751, RN08_3350; 3-hydroxyacyl-CoA dehydrogenase / enoyl-CoA hydratase / 3-hydroxybutyryl-CoA epimerase: RN08_0956.
27) (S)-3-Hydroxybutanoyl-CoA <=> Acetoacetyl-CoA. (S)-3-Hydroxybutanoyl-CoA + NAD+ <=> Acetoacetyl-CoA + NADH + H+ (R01975, EC 1.1.1.35). Catalysed by 3-hydroxyacyl-CoA dehydrogenase / enoyl-CoA hydratase / 3-hydroxybutyryl-CoA epimerase: RN08_0956.
28) Acetoacetyl-CoA <=> Acetyl-CoA. 2 Acetyl-CoA <=> CoA + Acetoacetyl-CoA (R00238, EC 2.3.1.16, 2.3.1.9). Catalysed by acetyl-CoA C-acetyltransferase: RN08_0275, RN08_0955, RN08_1018, RN08_1206, RN08_1482, RN08_2072, RN08_3898, RN08_3922, RN08_3932; acetyl-CoA acyltransferase: RN08_3077, RN08_3922, RN08_3932.

Further reactions:
  Hexadecanoic acid <=> Palmitoyl-CoA. ATP + Hexadecanoic acid + CoA <=> AMP + Palmitoyl-CoA + Diphosphate (R01280, EC 6.2.1.3). Catalysed by long-chain-fatty-acid---CoA ligase: RN08_2425; long-chain-fatty-acid---CoA ligase: RN08_3401.
  (S)-3-Hydroxybutanoyl-CoA <=> (R)-3-Hydroxybutanoyl-CoA (R03276, EC 5.1.2.3). Catalysed by 3-hydroxyacyl-CoA dehydrogenase / enoyl-CoA hydratase / 3-hydroxybutyryl-CoA epimerase: RN08_0956.
  Acyl-carrier protein + Long-chain fatty acid <=> Long-chain acyl-[acyl-carrier protein]. ATP + Long-chain fatty acid + Acyl-carrier protein <=> AMP + Diphosphate + Long-chain acyl-[acyl-carrier protein] (R01406, EC 6.2.1.20). Catalysed by long-chain-fatty-acid--[acyl-carrier-protein] ligase: RN08_1504.
  Glutaryl-CoA => Crotonoyl-CoA. Glutaryl-CoA + FAD <=> FADH2 + Crotonoyl-CoA + CO2 (R02487, EC 1.3.8.6). Catalysed by glutaryl-CoA dehydrogenase: RN08_0451.
  Primary alcohol <=> Aldehyde. Primary alcohol + NAD+ <=> Aldehyde + NADH + H+ (R00623, EC 1.1.1.1). Catalysed by S-(hydroxymethyl)glutathione dehydrogenase / alcohol dehydrogenase: RN08_0850; alcohol dehydrogenase, propanol-preferring: RN08_2067.
  Aldehyde <=> Fatty acid. Aldehyde + NAD+ + H2O <=> Fatty acid + NADH + H+ (R00631, EC 1.2.1.3). Catalysed by aldehyde dehydrogenase (NAD+): RN08_0168, RN08_0253, RN08_0857.
  Fatty acid => omega-Hydroxy fatty acid. Fatty acid + Oxygen + 2 Reduced rubredoxin + 2 H+ <=> omega-Hydroxy fatty acid + 2 Oxidized rubredoxin + H2O (R01347, EC 1.14.15.3). Catalysed by alkane 1-monooxygenase: RN08_3588.
  Oxidized rubredoxin => Reduced rubredoxin. 2 Reduced rubredoxin + NAD+ + H+ <=> 2 Oxidized rubredoxin + NADH (R02000, EC 1.18.1.3). Catalysed by 3-phenylpropionate/trans-cinnamate dioxygenase ferredoxin reductase component: RN08_2074.
  Reduced rubredoxin + Alkane => Primary alcohol + Oxidized rubredoxin. Alkane + 2 Reduced rubredoxin + Oxygen + 2 H+ <=> 2 Oxidized rubredoxin + Primary alcohol + H2O (R02281, EC 1.14.15.3). Catalysed by alkane 1-monooxygenase: RN08_3588.

Compounds on the reference map, across all species:
CoA; Acetyl-CoA; Aldehyde; Butanoyl-CoA; Palmitoyl-CoA; Fatty acid; Primary alcohol; Acyl-carrier protein; Hexadecanoic acid; Acetoacetyl-CoA; Reduced rubredoxin; Oxidized rubredoxin; Glutarate; Hexadecanal; Glutaryl-CoA; Long-chain fatty acid; 1-Hexadecanol; Crotonoyl-CoA; (S)-3-Hydroxybutanoyl-CoA; Alkane; Lauroyl-CoA; Octanoyl-CoA; Tetradecanoyl-CoA; L-Palmitoylcarnitine; 2-trans-Dodecenoyl-CoA; omega-Hydroxy fatty acid; (R)-3-Hydroxybutanoyl-CoA; alpha-Hydroxy fatty acid; (S)-3-Hydroxyhexadecanoyl-CoA; 3-Oxopalmitoyl-CoA; (S)-3-Hydroxytetradecanoyl-CoA; 3-Oxotetradecanoyl-CoA; (S)-3-Hydroxydodecanoyl-CoA; 3-Oxododecanoyl-CoA; (S)-Hydroxydecanoyl-CoA; 3-Oxodecanoyl-CoA; (S)-3-Hydroxyoctanoyl-CoA; 3-Oxooctanoyl-CoA; (S)-Hydroxyhexanoyl-CoA; 3-Oxohexanoyl-CoA; Hexanoyl-CoA; trans-Hex-2-enoyl-CoA; trans-Hexadec-2-enoyl-CoA; trans-Tetradec-2-enoyl-CoA; Decanoyl-CoA; trans-Dec-2-enoyl-CoA; trans-Oct-2-enoyl-CoA; trans,cis-Lauro-2,6-dienoyl-CoA; cis,cis-3,6-Dodecadienoyl-CoA; Long-chain acyl-[acyl-carrier protein]

Modules complete in this genome:
  beta-Oxidation, acyl-CoA synthesis (M00086)
  beta-Oxidation (M00087)

Related pathways:
  Citrate cycle (TCA cycle); Fatty acid biosynthesis; Glycerolipid metabolism; Glyoxylate and dicarboxylate metabolism; Butanoate metabolism
